iML1515_RBA (SchubertP/DeleteriousGenes): Cell Envelope Biosynthesis (part 2 of 2)
Organism: Escherichia coli str. K-12 substr. MG1655
170 reactions and 57 genes.

87. Enoyl-[acyl-carrier-protein] reductase (NADH) (n-C16:0) (EAR160x), EC 1.3.1.9
   H+ + NADH + Trans-Hexadec-2-enoyl-[acyl-carrier protein] => NAD+ + Palmitoyl-ACP (n-C16:0ACP) + fwd efficiency EAR160x_enzyme  (cytosol)
   Genes: fabI [b1288]

88. 3-hydroxyacyl-[acyl-carrier-protein] dehydratase (n-C16:0) (iso2) (3HAD160_iso2), EC 2.3.1.-, 2.3.1.85, 2.3.1.86, 4.2.1.59, 4.2.1.61
   R-3-hydroxypalmitoyl-[acyl-carrier protein] => H2O + Trans-Hexadec-2-enoyl-[acyl-carrier protein] + fwd efficiency 3HAD160_iso2_enzyme  (cytosol)
   Genes: fabA [b0954]

89. 3-oxoacyl-[acyl-carrier-protein] synthase (n-C16:0) (iso2) (3OAS160_iso2), EC 2.3.1.86
   H+ + Malonyl-[acyl-carrier protein] + Myristoyl-ACP (n-C14:0ACP) => 3-Oxohexadecanoyl-[acyl-carrier protein] + Acyl carrier protein + CO2 + fwd efficiency 3OAS160_iso2_enzyme  (cytosol)
   Genes: fabB [b2323]

90. Enoyl-[acyl-carrier-protein] reductase (NADPH) (n-C14:0) (EAR140y), EC 2.3.1.86
   H+ + NADPH + Trans-Tetradec-2-enoyl-[acyl-carrier protein] => Myristoyl-ACP (n-C14:0ACP) + NADP+ + fwd efficiency EAR140y_enzyme  (cytosol)
   Genes: fabI [b1288]

91. 3-hydroxyacyl-[acyl-carrier-protein] dehydratase (n-C14:0) (iso2) (3HAD140_iso2), EC 2.3.1.-, 2.3.1.85, 2.3.1.86, 4.2.1.59, 4.2.1.61
   (R)-3-Hydroxytetradecanoyl-[acyl-carrier protein] => H2O + Trans-Tetradec-2-enoyl-[acyl-carrier protein] + fwd efficiency 3HAD140_iso2_enzyme  (cytosol)
   Genes: fabA [b0954]

92. 3-oxoacyl-[acyl-carrier-protein] synthase (n-C14:0) (iso2) (3OAS140_iso2), EC 2.3.1.86
   Dodecanoyl-ACP (n-C12:0ACP) + H+ + Malonyl-[acyl-carrier protein] => 3-Oxotetradecanoyl-[acyl-carrier protein] + Acyl carrier protein + CO2 + fwd efficiency 3OAS140_iso2_enzyme  (cytosol)
   Genes: fabB [b2323]

93. Fatty-acyl-ACP hydrolase (FA161ACPHi), EC 3.1.2.14
   H2O + Cis-hexadec-9-enoyl-[acyl-carrier protein] (n-C16:1) => Acyl carrier protein + H+ + Hexadecenoate (n-C16:1) + fwd efficiency FA161ACPHi_enzyme  (cytosol)
   Genes: acpH [b0404]

94. Enoyl-[acyl-carrier-protein] reductase (NADPH) (n-C16:1) (EAR161y), EC 1.3.1.10
   H+ + NADPH + Trans-3-cis-9-palmitoleoyl-[acyl-carrier protein] => Cis-hexadec-9-enoyl-[acyl-carrier protein] (n-C16:1) + NADP+ + fwd efficiency EAR161y_enzyme  (cytosol)
   Genes: fabI [b1288]

95. 3-hydroxyacyl-[acyl-carrier-protein] dehydratase (n-C16:1) (iso2) (3HAD161_iso2), EC 4.2.1.61
   (R)-3-hydroxy-cis-palm-9-eoyl-[acyl-carrier protein] => H2O + Trans-3-cis-9-palmitoleoyl-[acyl-carrier protein] + fwd efficiency 3HAD161_iso2_enzyme  (cytosol)
   Genes: fabA [b0954]

96. Fatty-acyl-ACP hydrolase (FA141ACPHi), EC 3.1.2.14
   H2O + Cis-tetradec-7-enoyl-[acyl-carrier protein] (n-C14:1) => Acyl carrier protein + H+ + Tetradecenoate (n-C14:1) + fwd efficiency FA141ACPHi_enzyme  (cytosol)
   Genes: acpH [b0404]

97. Enoyl-[acyl-carrier-protein] reductase (NADH) (n-C14:1) (EAR141x), EC 1.3.1.9
   H+ + NADH + Trans-3-cis-7-myristoleoyl-[acyl-carrier protein] => NAD+ + Cis-tetradec-7-enoyl-[acyl-carrier protein] (n-C14:1) + fwd efficiency EAR141x_enzyme  (cytosol)
   Genes: fabI [b1288]

98. 3-hydroxyacyl-[acyl-carrier-protein] dehydratase (n-C14:1) (iso2) (3HAD141_iso2), EC 4.2.1.61
   (R)-3-hydroxy-cis-myristol-7-eoyl-[acyl-carrier protein] => H2O + Trans-3-cis-7-myristoleoyl-[acyl-carrier protein] + fwd efficiency 3HAD141_iso2_enzyme  (cytosol)
   Genes: fabA [b0954]

99. Enoyl-[acyl-carrier-protein] reductase (NADH) (n-C12:1) (EAR121x), EC 1.3.1.9
   H+ + NADH + Trans-3-cis-5-dodecenoyl-[acyl-carrier protein] => Cis-dodec-5-enoyl-[acyl-carrier protein] (n-C12:1) + NAD+ + fwd efficiency EAR121x_enzyme  (cytosol)
   Genes: fabI [b1288]

100. 3-hydroxyacyl-[acyl-carrier-protein] dehydratase (n-C12:1) (iso2) (3HAD121_iso2), EC 4.2.1.61
   (R)-3-hydroxy-cis-dodec-5-enoyl-[acyl-carrier protein] => H2O + Trans-3-cis-5-dodecenoyl-[acyl-carrier protein] + fwd efficiency 3HAD121_iso2_enzyme  (cytosol)
   Genes: fabA [b0954]

101. Enoyl-[acyl-carrier-protein] reductase (NADPH) (n-C10:0) (EAR100y), EC 2.3.1.86
   H+ + NADPH + Trans-Dec-2-enoyl-[acyl-carrier protein] => Decanoyl-ACP (n-C10:0ACP) + NADP+ + fwd efficiency EAR100y_enzyme  (cytosol)
   Genes: fabI [b1288]

102. 3-oxoacyl-[acyl-carrier-protein] synthase (n-C12:0) (iso1) (3OAS120_iso1), EC 2.3.1.86
   Decanoyl-ACP (n-C10:0ACP) + H+ + Malonyl-[acyl-carrier protein] => 3-Oxododecanoyl-[acyl-carrier protein] + Acyl carrier protein + CO2 + fwd efficiency 3OAS120_iso1_enzyme  (cytosol)
   Genes: fabF [b1095]

103. 3-oxoacyl-[acyl-carrier-protein] reductase (n-C12:0) (3OAR120), EC 1.1.1.100, 2.3.1.-, 2.3.1.85, 2.3.1.86
   3-Oxododecanoyl-[acyl-carrier protein] + H+ + NADPH + rev efficiency 3OAR120_enzyme <=> (R)-3-Hydroxydodecanoyl-[acyl-carrier protein] + NADP+ + fwd efficiency 3OAR120_enzyme  (cytosol)
   Genes: fabG [b1093]

104. 3-hydroxyacyl-[acyl-carrier-protein] dehydratase (n-C12:0) (iso1) (3HAD120_iso1), EC 2.3.1.-, 2.3.1.85, 2.3.1.86, 4.2.1.58, 4.2.1.59, 4.2.1.60, 4.2.1.61
   (R)-3-Hydroxydodecanoyl-[acyl-carrier protein] => H2O + Trans-Dodec-2-enoyl-[acyl-carrier protein] + fwd efficiency 3HAD120_iso1_enzyme  (cytosol)
   Genes: fabZ [b0180]

105. Enoyl-[acyl-carrier-protein] reductase (NADPH) (n-C12:0) (EAR120y), EC 2.3.1.86
   H+ + NADPH + Trans-Dodec-2-enoyl-[acyl-carrier protein] => Dodecanoyl-ACP (n-C12:0ACP) + NADP+ + fwd efficiency EAR120y_enzyme  (cytosol)
   Genes: fabI [b1288]

106. Enoyl-[acyl-carrier-protein] reductase (NADH) (n-C12:0) (EAR120x), EC 2.3.1.-
   H+ + NADH + Trans-Dodec-2-enoyl-[acyl-carrier protein] => Dodecanoyl-ACP (n-C12:0ACP) + NAD+ + fwd efficiency EAR120x_enzyme  (cytosol)
   Genes: fabI [b1288]

107. 3-hydroxyacyl-[acyl-carrier-protein] dehydratase (n-C12:0) (iso2) (3HAD120_iso2), EC 2.3.1.-, 2.3.1.85, 2.3.1.86, 4.2.1.58, 4.2.1.59, 4.2.1.60, 4.2.1.61
   (R)-3-Hydroxydodecanoyl-[acyl-carrier protein] => H2O + Trans-Dodec-2-enoyl-[acyl-carrier protein] + fwd efficiency 3HAD120_iso2_enzyme  (cytosol)
   Genes: fabA [b0954]

108. 3-oxoacyl-[acyl-carrier-protein] synthase (n-C12:0) (iso2) (3OAS120_iso2), EC 2.3.1.86
   Decanoyl-ACP (n-C10:0ACP) + H+ + Malonyl-[acyl-carrier protein] => 3-Oxododecanoyl-[acyl-carrier protein] + Acyl carrier protein + CO2 + fwd efficiency 3OAS120_iso2_enzyme  (cytosol)
   Genes: fabB [b2323]

109. Enoyl-[acyl-carrier-protein] reductase (NADH) (n-C10:0) (EAR100x), EC 2.3.1.-
   H+ + NADH + Trans-Dec-2-enoyl-[acyl-carrier protein] => Decanoyl-ACP (n-C10:0ACP) + NAD+ + fwd efficiency EAR100x_enzyme  (cytosol)
   Genes: fabI [b1288]

110. 3-hydroxyacyl-[acyl-carrier-protein] dehydratase (n-C10:0) (iso2) (3HAD100_iso2), EC 2.3.1.-, 2.3.1.85, 2.3.1.86, 4.2.1.58, 4.2.1.59, 4.2.1.60, 4.2.1.61
   (R)-3-Hydroxydecanoyl-[acyl-carrier protein] => H2O + Trans-Dec-2-enoyl-[acyl-carrier protein] + fwd efficiency 3HAD100_iso2_enzyme  (cytosol)
   Genes: fabA [b0954]

111. 3-oxoacyl-[acyl-carrier-protein] synthase (n-C10:0) (iso2) (3OAS100_iso2), EC 2.3.1.86
   H+ + Malonyl-[acyl-carrier protein] + Octanoyl-ACP (n-C8:0ACP) => 3-Oxodecanoyl-[acyl-carrier protein] + Acyl carrier protein + CO2 + fwd efficiency 3OAS100_iso2_enzyme  (cytosol)
   Genes: fabB [b2323]

112. Enoyl-[acyl-carrier-protein] reductase (NADH) (n-C8:0) (EAR80x), EC 2.3.1.-
   H+ + NADH + Trans-Oct-2-enoyl-[acyl-carrier protein] => NAD+ + Octanoyl-ACP (n-C8:0ACP) + fwd efficiency EAR80x_enzyme  (cytosol)
   Genes: fabI [b1288]

113. 3-hydroxyacyl-[acyl-carrier-protein] dehydratase (n-C8:0) (iso2) (3HAD80_iso2), EC 2.3.1.-, 2.3.1.85, 2.3.1.86, 4.2.1.58, 4.2.1.59, 4.2.1.61
   (R)-3-Hydroxyoctanoyl-[acyl-carrier protein] => H2O + Trans-Oct-2-enoyl-[acyl-carrier protein] + fwd efficiency 3HAD80_iso2_enzyme  (cytosol)
   Genes: fabA [b0954]

114. 3-oxoacyl-[acyl-carrier-protein] synthase (n-C8:0) (iso2) (3OAS80_iso2), EC 2.3.1.86
   H+ + Hexanoyl-ACP (n-C6:0ACP) + Malonyl-[acyl-carrier protein] => 3-Oxooctanoyl-[acyl-carrier protein] + Acyl carrier protein + CO2 + fwd efficiency 3OAS80_iso2_enzyme  (cytosol)
   Genes: fabB [b2323]

115. Enoyl-[acyl-carrier-protein] reductase (NADH) (n-C6:0) (EAR60x), EC 2.3.1.-
   H+ + NADH + Trans-Hex-2-enoyl-[acyl-carrier protein] => Hexanoyl-ACP (n-C6:0ACP) + NAD+ + fwd efficiency EAR60x_enzyme  (cytosol)
   Genes: fabI [b1288]

116. 3-hydroxyacyl-[acyl-carrier-protein] dehydratase (n-C6:0) (iso2) (3HAD60_iso2), EC 2.3.1.-, 2.3.1.85, 2.3.1.86, 4.2.1.58, 4.2.1.59
   (R)-3-Hydroxyhexanoyl-[acyl-carrier protein] => H2O + Trans-Hex-2-enoyl-[acyl-carrier protein] + fwd efficiency 3HAD60_iso2_enzyme  (cytosol)
   Genes: fabA [b0954]

117. 3-oxoacyl-[acyl-carrier-protein] synthase (n-C6:0) (iso2) (3OAS60_iso2), EC 2.3.1.86
   Butyryl-ACP (n-C4:0ACP) + H+ + Malonyl-[acyl-carrier protein] => 3-Oxohexanoyl-[acyl-carrier protein] + Acyl carrier protein + CO2 + fwd efficiency 3OAS60_iso2_enzyme  (cytosol)
   Genes: fabB [b2323]

118. Enoyl-[acyl-carrier-protein] reductase (NADH) (n-C4:0) (EAR40x), EC 2.3.1.-
   But-2-enoyl-[acyl-carrier protein] + H+ + NADH => Butyryl-ACP (n-C4:0ACP) + NAD+ + fwd efficiency EAR40x_enzyme  (cytosol)
   Genes: fabI [b1288]

119. 5-keto-4-deoxyuronate isomerase (KDUI)
   4-Deoxy-L-threo-5-hexosulose uronate => 2,5-Diketo-3-deoxy-D-gluconate + fwd efficiency KDUI_enzyme  (cytosol)
   Genes: kduI [b2843]

120. ?-D-xyloside xylohydrolase (XYHDL)
   H2O + Isoprimeverose => D-Glucose + D-Xylose + fwd efficiency XYHDL_enzyme  (cytosol)
   Genes: yicI [b3656]

121. Glucose-1-phosphate thymidylyltransferase (iso1) (G1PTT_iso1), EC 2.7.7.24
   DTTP + D-Glucose 1-phosphate + H+ => DTDPglucose + Diphosphate + fwd efficiency G1PTT_iso1_enzyme  (cytosol)
   Genes: rfbA [b2039]

122. DTDPglucose 4,6-dehydratase (iso1) (TDPGDH_iso1), EC 4.2.1.46
   DTDPglucose => DTDP-4-dehydro-6-deoxy-D-glucose + H2O + fwd efficiency TDPGDH_iso1_enzyme  (cytosol)
   Genes: rfbB [b2041]

123. DTDP-4-dehydrorhamnose 3,5-epimerase (TDPDRE), EC 5.1.3.13
   DTDP-4-dehydro-6-deoxy-D-glucose => DTDP-4-dehydro-6-deoxy-L-mannose + fwd efficiency TDPDRE_enzyme  (cytosol)
   Genes: rfbC [b2038]

124. DTDP-4-dehydrorhamnose reductase (TDPDRR), EC 1.1.1.133
   DTDP-4-dehydro-6-deoxy-L-mannose + H+ + NADPH => DTDP-L-rhamnose + NADP+ + fwd efficiency TDPDRR_enzyme  (cytosol)
   Genes: rfbD [b2040]

125. DTDPglucose 4,6-dehydratase (iso2) (TDPGDH_iso2), EC 4.2.1.46
   DTDPglucose => DTDP-4-dehydro-6-deoxy-D-glucose + H2O + fwd efficiency TDPGDH_iso2_enzyme  (cytosol)
   Genes: rffG [b3788]

126. Glucose-1-phosphate thymidylyltransferase (iso2) (G1PTT_iso2), EC 2.7.7.24
   DTTP + D-Glucose 1-phosphate + H+ => DTDPglucose + Diphosphate + fwd efficiency G1PTT_iso2_enzyme  (cytosol)
   Genes: rffH [b3789]

127. Fatty-acid-CoA ligase (hexadecanoate transport via vectoral Co-A coupling) (iso1) (FACOAL160t2pp_iso1)
   ATP [cytosol] + CoA [cytosol] + H+ [periplasm] + Hexadecanoate (n-C16:0) [periplasm] => AMP [cytosol] + H+ [cytosol] + Palmitoyl-CoA (n-C16:0CoA) [cytosol] + Diphosphate [cytosol] + fwd efficiency FACOAL160t2pp_iso1_enzyme [cytosol]
   Genes: fadK [b1701]

128. Fatty-acid-CoA thioesterase (hexadecanoate) (FACOAE160), EC 3.1.2.2, 3.1.2.22
   H2O + Palmitoyl-CoA (n-C16:0CoA) => CoA + H+ + Hexadecanoate (n-C16:0) + fwd efficiency FACOAE160_enzyme  (cytosol)
   Genes: tesB [b0452]

129. Fatty-acid-CoA ligase (hexadecanoate transport via vectoral Co-A coupling) (iso2) (FACOAL160t2pp_iso2)
   ATP [cytosol] + CoA [cytosol] + H+ [periplasm] + Hexadecanoate (n-C16:0) [periplasm] => AMP [cytosol] + H+ [cytosol] + Palmitoyl-CoA (n-C16:0CoA) [cytosol] + Diphosphate [cytosol] + fwd efficiency FACOAL160t2pp_iso2_enzyme [cytosol]
   Genes: fadD [b1805]

130. Fatty-acid-CoA ligase (octadecanoate transport via vectoral Co-A coupling) (iso1) (FACOAL180t2pp_iso1)
   ATP [cytosol] + CoA [cytosol] + H+ [periplasm] + Octadecanoate (n-C18:0) [periplasm] => AMP [cytosol] + H+ [cytosol] + Diphosphate [cytosol] + Stearoyl-CoA (n-C18:0CoA) [cytosol] + fwd efficiency FACOAL180t2pp_iso1_enzyme [cytosol]
   Genes: fadK [b1701]

131. Fatty-acid-CoA thioesterase (octadecanoate) (FACOAE180), EC 3.1.2.2
   H2O + Stearoyl-CoA (n-C18:0CoA) => CoA + H+ + Octadecanoate (n-C18:0) + fwd efficiency FACOAE180_enzyme  (cytosol)
   Genes: tesB [b0452]

132. Fatty-acid-CoA ligase (octadecanoate transport via vectoral Co-A coupling) (iso2) (FACOAL180t2pp_iso2)
   ATP [cytosol] + CoA [cytosol] + H+ [periplasm] + Octadecanoate (n-C18:0) [periplasm] => AMP [cytosol] + H+ [cytosol] + Diphosphate [cytosol] + Stearoyl-CoA (n-C18:0CoA) [cytosol] + fwd efficiency FACOAL180t2pp_iso2_enzyme [cytosol]
   Genes: fadD [b1805]

133. Undecaprenyl-diphosphatase (iso1) (UDCPDP_iso1)
   H2O + Undecaprenyl diphosphate => H+ + Phosphate + Undecaprenyl phosphate + fwd efficiency UDCPDP_iso1_enzyme  (cytosol)
   Genes: ybjG [b0841]

134. Undecaprenyl-diphosphatase (iso2) (UDCPDP_iso2)
   H2O + Undecaprenyl diphosphate => H+ + Phosphate + Undecaprenyl phosphate + fwd efficiency UDCPDP_iso2_enzyme  (cytosol)
   Genes: pgpB [b1278]

135. Undecaprenyl-diphosphatase (iso3) (UDCPDP_iso3)
   H2O + Undecaprenyl diphosphate => H+ + Phosphate + Undecaprenyl phosphate + fwd efficiency UDCPDP_iso3_enzyme  (cytosol)
   Genes: bacA [b3057]

136. Undecaprenyl-diphosphatase (periplasm) (iso1) (UDCPDPpp_iso1)
   H2O [periplasm] + Undecaprenyl diphosphate [periplasm] => H+ [periplasm] + Phosphate [periplasm] + Undecaprenyl phosphate [periplasm] + fwd efficiency UDCPDPpp_iso1_enzyme [cytosol]
   Genes: ybjG [b0841]

137. Undecaprenyl-diphosphatase (periplasm) (iso2) (UDCPDPpp_iso2)
   H2O [periplasm] + Undecaprenyl diphosphate [periplasm] => H+ [periplasm] + Phosphate [periplasm] + Undecaprenyl phosphate [periplasm] + fwd efficiency UDCPDPpp_iso2_enzyme [cytosol]
   Genes: pgpB [b1278]

138. Undecaprenyl-diphosphatase (periplasm) (iso3) (UDCPDPpp_iso3)
   H2O [periplasm] + Undecaprenyl diphosphate [periplasm] => H+ [periplasm] + Phosphate [periplasm] + Undecaprenyl phosphate [periplasm] + fwd efficiency UDCPDPpp_iso3_enzyme [cytosol]
   Genes: bacA [b3057]

139. Fatty-acid-CoA ligase (octanoate transport via vectoral Co-A coupling) (iso1) (FACOAL80t2pp_iso1)
   ATP [cytosol] + CoA [cytosol] + H+ [periplasm] + Octanoate (n-C8:0) [periplasm] => AMP [cytosol] + H+ [cytosol] + Octanoyl-CoA (n-C8:0CoA) [cytosol] + Diphosphate [cytosol] + fwd efficiency FACOAL80t2pp_iso1_enzyme [cytosol]
   Genes: fadK [b1701]

140. Fatty-acid-CoA thioesterase (octanoate) (FACOAE80)
   H2O + Octanoyl-CoA (n-C8:0CoA) => CoA + H+ + Octanoate (n-C8:0) + fwd efficiency FACOAE80_enzyme  (cytosol)
   Genes: tesB [b0452]

141. Fatty-acid-CoA ligase (octanoate transport via vectoral Co-A coupling) (iso2) (FACOAL80t2pp_iso2)
   ATP [cytosol] + CoA [cytosol] + H+ [periplasm] + Octanoate (n-C8:0) [periplasm] => AMP [cytosol] + H+ [cytosol] + Octanoyl-CoA (n-C8:0CoA) [cytosol] + Diphosphate [cytosol] + fwd efficiency FACOAL80t2pp_iso2_enzyme [cytosol]
   Genes: fadD [b1805]

142. Fatty-acid-CoA ligase (hexanoate transport via vectoral Co-A coupling) (iso1) (FACOAL60t2pp_iso1)
   ATP [cytosol] + CoA [cytosol] + H+ [periplasm] + Hexanoate (n-C6:0) [periplasm] => AMP [cytosol] + H+ [cytosol] + Hexanoyl-CoA (n-C6:0CoA) [cytosol] + Diphosphate [cytosol] + fwd efficiency FACOAL60t2pp_iso1_enzyme [cytosol]
   Genes: fadK [b1701]

143. Fatty-acid-CoA thioesterase (hexanoate) (FACOAE60)
   H2O + Hexanoyl-CoA (n-C6:0CoA) => CoA + H+ + Hexanoate (n-C6:0) + fwd efficiency FACOAE60_enzyme  (cytosol)
   Genes: tesB [b0452]

144. Fatty-acid-CoA ligase (hexanoate transport via vectoral Co-A coupling) (iso2) (FACOAL60t2pp_iso2)
   ATP [cytosol] + CoA [cytosol] + H+ [periplasm] + Hexanoate (n-C6:0) [periplasm] => AMP [cytosol] + H+ [cytosol] + Hexanoyl-CoA (n-C6:0CoA) [cytosol] + Diphosphate [cytosol] + fwd efficiency FACOAL60t2pp_iso2_enzyme [cytosol]
   Genes: fadD [b1805]

145. Fatty-acid-CoA ligase (decanoate transport via vectoral Co-A coupling) (iso1) (FACOAL100t2pp_iso1)
   ATP [cytosol] + CoA [cytosol] + Decanoate (n-C10:0) [periplasm] + H+ [periplasm] => AMP [cytosol] + Decanoyl-CoA (n-C10:0CoA) [cytosol] + H+ [cytosol] + Diphosphate [cytosol] + fwd efficiency FACOAL100t2pp_iso1_enzyme [cytosol]
   Genes: fadK [b1701]

146. Fatty-acid-CoA thioesterase (decanoate) (FACOAE100), EC 3.1.2.2
   Decanoyl-CoA (n-C10:0CoA) + H2O => CoA + Decanoate (n-C10:0) + H+ + fwd efficiency FACOAE100_enzyme  (cytosol)
   Genes: tesB [b0452]

147. Fatty-acid-CoA ligase (decanoate transport via vectoral Co-A coupling) (iso2) (FACOAL100t2pp_iso2)
   ATP [cytosol] + CoA [cytosol] + Decanoate (n-C10:0) [periplasm] + H+ [periplasm] => AMP [cytosol] + Decanoyl-CoA (n-C10:0CoA) [cytosol] + H+ [cytosol] + Diphosphate [cytosol] + fwd efficiency FACOAL100t2pp_iso2_enzyme [cytosol]
   Genes: fadD [b1805]

148. Fatty-acid-CoA ligase (dodecanoate transport via vectoral Co-A coupling) (iso1) (FACOAL120t2pp_iso1)
   ATP [cytosol] + CoA [cytosol] + Dodecanoate (n-C12:0) [periplasm] + H+ [periplasm] => AMP [cytosol] + Dodecanoyl-CoA (n-C12:0CoA) [cytosol] + H+ [cytosol] + Diphosphate [cytosol] + fwd efficiency FACOAL120t2pp_iso1_enzyme [cytosol]
   Genes: fadK [b1701]

149. Fatty-acid-CoA thioesterase (dodecanoate) (FACOAE120), EC 3.1.2.2
   Dodecanoyl-CoA (n-C12:0CoA) + H2O => CoA + Dodecanoate (n-C12:0) + H+ + fwd efficiency FACOAE120_enzyme  (cytosol)
   Genes: tesB [b0452]

150. Fatty-acid-CoA ligase (dodecanoate transport via vectoral Co-A coupling) (iso2) (FACOAL120t2pp_iso2)
   ATP [cytosol] + CoA [cytosol] + Dodecanoate (n-C12:0) [periplasm] + H+ [periplasm] => AMP [cytosol] + Dodecanoyl-CoA (n-C12:0CoA) [cytosol] + H+ [cytosol] + Diphosphate [cytosol] + fwd efficiency FACOAL120t2pp_iso2_enzyme [cytosol]
   Genes: fadD [b1805]

151. Fatty-acid-CoA ligase (tetradecanoate transport via vectoral Co-A coupling) (iso1) (FACOAL140t2pp_iso1)
   ATP [cytosol] + CoA [cytosol] + H+ [periplasm] + Tetradecanoate (n-C14:0) [periplasm] => AMP [cytosol] + H+ [cytosol] + Diphosphate [cytosol] + Tetradecanoyl-CoA (n-C14:0CoA) [cytosol] + fwd efficiency FACOAL140t2pp_iso1_enzyme [cytosol]
   Genes: fadK [b1701]

152. Fatty-acid-CoA thioesterase (tetradecanoate) (FACOAE140), EC 3.1.2.2
   H2O + Tetradecanoyl-CoA (n-C14:0CoA) => CoA + H+ + Tetradecanoate (n-C14:0) + fwd efficiency FACOAE140_enzyme  (cytosol)
   Genes: tesB [b0452]

153. Fatty-acid-CoA ligase (tetradecanoate transport via vectoral Co-A coupling) (iso2) (FACOAL140t2pp_iso2)
   ATP [cytosol] + CoA [cytosol] + H+ [periplasm] + Tetradecanoate (n-C14:0) [periplasm] => AMP [cytosol] + H+ [cytosol] + Diphosphate [cytosol] + Tetradecanoyl-CoA (n-C14:0CoA) [cytosol] + fwd efficiency FACOAL140t2pp_iso2_enzyme [cytosol]
   Genes: fadD [b1805]

154. D-alanine-D-alanine ligase (reversible) (iso1) (ALAALAr_iso1), EC 6.3.2.4
   2 D-Alanine + ATP + rev efficiency ALAALAr_iso1_enzyme <=> ADP + D-Alanyl-D-alanine + H+ + Phosphate + fwd efficiency ALAALAr_iso1_enzyme  (cytosol)
   Genes: ddlB [b0092]

155. D-alanine-D-alanine ligase (reversible) (iso2) (ALAALAr_iso2), EC 6.3.2.4
   2 D-Alanine + ATP + rev efficiency ALAALAr_iso2_enzyme <=> ADP + D-Alanyl-D-alanine + H+ + Phosphate + fwd efficiency ALAALAr_iso2_enzyme  (cytosol)
   Genes: ddlA [b0381]

156. Fatty-acid-CoA ligase (octadecenoate transport via vectoral Co-A coupling) (iso1) (FACOAL181t2pp_iso1)
   ATP [cytosol] + CoA [cytosol] + H+ [periplasm] + Octadecenoate (n-C18:1) [periplasm] => AMP [cytosol] + H+ [cytosol] + Octadecenoyl-CoA (n-C18:1CoA) [cytosol] + Diphosphate [cytosol] + fwd efficiency FACOAL181t2pp_iso1_enzyme [cytosol]
   Genes: fadK [b1701]

157. Fatty-acid-CoA thioesterase (octadecenoate) (FACOAE181)
   H2O + Octadecenoyl-CoA (n-C18:1CoA) => CoA + H+ + Octadecenoate (n-C18:1) + fwd efficiency FACOAE181_enzyme  (cytosol)
   Genes: tesB [b0452]

158. Fatty-acid-CoA ligase (octadecenoate transport via vectoral Co-A coupling) (iso2) (FACOAL181t2pp_iso2)
   ATP [cytosol] + CoA [cytosol] + H+ [periplasm] + Octadecenoate (n-C18:1) [periplasm] => AMP [cytosol] + H+ [cytosol] + Octadecenoyl-CoA (n-C18:1CoA) [cytosol] + Diphosphate [cytosol] + fwd efficiency FACOAL181t2pp_iso2_enzyme [cytosol]
   Genes: fadD [b1805]

159. Fatty-acid-CoA ligase (tetradecenoate transport via vectoral Co-A coupling) (iso1) (FACOAL141t2pp_iso1)
   ATP [cytosol] + CoA [cytosol] + H+ [periplasm] + Tetradecenoate (n-C14:1) [periplasm] => AMP [cytosol] + H+ [cytosol] + Diphosphate [cytosol] + Tetradecenoyl-CoA (n-C14:1CoA) [cytosol] + fwd efficiency FACOAL141t2pp_iso1_enzyme [cytosol]
   Genes: fadK [b1701]

160. Fatty-acid-CoA thioesterase (tetradecenoate) (FACOAE141)
   H2O + Tetradecenoyl-CoA (n-C14:1CoA) => CoA + H+ + Tetradecenoate (n-C14:1) + fwd efficiency FACOAE141_enzyme  (cytosol)
   Genes: tesB [b0452]

161. Fatty-acid-CoA ligase (tetradecenoate transport via vectoral Co-A coupling) (iso2) (FACOAL141t2pp_iso2)
   ATP [cytosol] + CoA [cytosol] + H+ [periplasm] + Tetradecenoate (n-C14:1) [periplasm] => AMP [cytosol] + H+ [cytosol] + Diphosphate [cytosol] + Tetradecenoyl-CoA (n-C14:1CoA) [cytosol] + fwd efficiency FACOAL141t2pp_iso2_enzyme [cytosol]
   Genes: fadD [b1805]

162. Fatty-acid-CoA ligase (hexadecenoate transport via vectoral Co-A coupling) (iso1) (FACOAL161t2pp_iso1)
   ATP [cytosol] + CoA [cytosol] + H+ [periplasm] + Hexadecenoate (n-C16:1) [periplasm] => AMP [cytosol] + H+ [cytosol] + Hexadecenoyl-CoA (n-C16:1CoA) [cytosol] + Diphosphate [cytosol] + fwd efficiency FACOAL161t2pp_iso1_enzyme [cytosol]
   Genes: fadK [b1701]

163. Fatty-acid-CoA thioesterase (hexadecenoate) (FACOAE161)
   H2O + Hexadecenoyl-CoA (n-C16:1CoA) => CoA + H+ + Hexadecenoate (n-C16:1) + fwd efficiency FACOAE161_enzyme  (cytosol)
   Genes: tesB [b0452]

164. Fatty-acid-CoA ligase (hexadecenoate transport via vectoral Co-A coupling) (iso2) (FACOAL161t2pp_iso2)
   ATP [cytosol] + CoA [cytosol] + H+ [periplasm] + Hexadecenoate (n-C16:1) [periplasm] => AMP [cytosol] + H+ [cytosol] + Hexadecenoyl-CoA (n-C16:1CoA) [cytosol] + Diphosphate [cytosol] + fwd efficiency FACOAL161t2pp_iso2_enzyme [cytosol]
   Genes: fadD [b1805]

165. GDP-4-oxo-L-fucose reductase (GOFUCR), EC 1.1.1.271
   GDP-4-oxo-L-fucose + H+ + NADPH => GDP-L-fucose + NADP+ + fwd efficiency GOFUCR_enzyme  (cytosol)
   Genes: fcl [b2052]

166. GDP-D-mannose dehydratase (GMAND), EC 4.2.1.47
   GDP-D-mannose => GDP-4-dehydro-6-deoxy-D-mannose + H2O + fwd efficiency GMAND_enzyme  (cytosol)
   Genes: gmd [b2053]

167. GDP-4-dehydro-6-deoxy-D-mannose epimerase (GDMANE), EC 5
   GDP-4-dehydro-6-deoxy-D-mannose => GDP-4-oxo-L-fucose + fwd efficiency GDMANE_enzyme  (cytosol)
   Genes: fcl [b2052]

168. Mannose-1-phosphate guanylyltransferase (GDP) (MAN1PT2), EC 2.7.7.22
   GDP + H+ + D-Mannose 1-phosphate => GDP-D-mannose + Phosphate + fwd efficiency MAN1PT2_enzyme  (cytosol)
   Genes: cpsB [b2049]

169. GDP-mannose mannosyl hydrolase (GDPMNH)
   GDP-D-mannose + H2O => GDP + H+ + D-Mannose + fwd efficiency GDPMNH_enzyme  (cytosol)
   Genes: gmm [b2051]

170. GDP-mannose phyrophosphatase (GDPMNP), EC 3.6.1.-, 3.6.1.21
   GDP-D-mannose + H2O => GMP + 2 H+ + D-Mannose 1-phosphate + fwd efficiency GDPMNP_enzyme  (cytosol)
   Genes: nudK [b2467]